# Metabolic pathways - Acidovorax carolinensis P3 (part 5 of 7)
KEGG pathway acis01100
Organism: Acidovorax carolinensis P3 (Prokaryotes > Bacteria > Betaproteobacteria > Acidovorax)
Genes are placed on KEGG's reference pathway by orthology. The organism may not use every step.

## Further reactions
  (R)-3-Hydroxybutanoyl-CoA <=> Crotonoyl-CoA. (R)-3-Hydroxybutanoyl-CoA <=> Crotonoyl-CoA + H2O (R03027, EC 4.2.1.55). Catalysed by 3-hydroxybutyryl-CoA dehydratase: CBP35_18555.
  2-Oxoglutarate <=> L-Glutamate. L-Glutamate + NADP+ + H2O <=> 2-Oxoglutarate + Ammonia + NADPH + H+ (R00248, EC 1.4.1.13, 1.4.1.3, 1.4.1.4). Catalysed by glutamate dehydrogenase (NAD(P)+): CBP35_18180; glutamate dehydrogenase (NADP+): CBP35_05145; glutamate synthase (NADPH) large chain: CBP35_03175; glutamate synthase (NADPH) small chain: gltD (CBP35_03180).
  5'-Methylthioadenosine <=> 5-Methylthio-D-ribose. 5'-Methylthioadenosine + H2O <=> Adenine + 5-Methylthio-D-ribose (R01401, EC 3.2.2.9). Catalysed by adenosylhomocysteine nucleosidase: CBP35_00905.
  5'-Methylthioadenosine <=> S-Methyl-5-thio-D-ribose 1-phosphate. 5'-Methylthioadenosine + Orthophosphate <=> Adenine + S-Methyl-5-thio-D-ribose 1-phosphate (R01402, EC 2.4.2.28). Catalysed by purine-nucleoside/S-methyl-5'-thioadenosine phosphorylase / adenosine deaminase: CBP35_09645.
  4-Methylthio-2-oxobutanoic acid <=> L-Methionine. 4-Methylthio-2-oxobutanoic acid + L-Glutamate <=> L-Methionine + 2-Oxoglutarate (R07396, EC 2.6.1.57). Catalysed by aromatic-amino-acid transaminase: CBP35_08790.
  Geranylgeranyl diphosphate <=> Prephytoene diphosphate. 2 Geranylgeranyl diphosphate <=> Diphosphate + Prephytoene diphosphate (R02065, EC 2.5.1.32). Catalysed by 15-cis-phytoene synthase: CBP35_11525.
  Prephytoene diphosphate <=> 15-cis-Phytoene. Prephytoene diphosphate <=> Diphosphate + 15-cis-Phytoene (R04218, EC 2.5.1.32). Catalysed by 15-cis-phytoene synthase: CBP35_11525.
  trans-Anhydromevalonate 5-phosphate <=> Isopentenyl phosphate. trans-Anhydromevalonate 5-phosphate <=> Isopentenyl phosphate + CO2 (R12895, EC 4.1.1.126). Catalysed by flavin prenyltransferase: CBP35_00170.
  5-Oxopentanoate <=> Glutarate. 5-Oxopentanoate + NAD+ + H2O <=> Glutarate + NADH + H+ (R02401, EC 1.2.1.20). Catalysed by succinate-semialdehyde dehydrogenase / glutarate-semialdehyde dehydrogenase: gabD (CBP35_08465), CBP35_18045.
  Glutarate <=> Glutaryl-CoA. Glutarate + Succinyl-CoA <=> Glutaryl-CoA + Succinate (R13035, EC 2.8.3.-). Catalysed by glutaryl-CoA transferase: CBP35_18370, CBP35_18580.
  Glutaryl-CoA <=> Crotonoyl-CoA. Glutaryl-CoA + Electron-transferring flavoprotein <=> Crotonoyl-CoA + Reduced electron-transferring flavoprotein + CO2 (R02488, EC 1.3.8.6). Catalysed by glutaryl-CoA dehydrogenase: CBP35_13545.
  1,4-Dihydroxy-2-naphthoyl-CoA <=> 1,4-Dihydroxy-2-naphthoate. 1,4-Dihydroxy-2-naphthoyl-CoA + H2O <=> 1,4-Dihydroxy-2-naphthoate + CoA (R07262, EC 3.1.2.28). Catalysed by 1,4-dihydroxy-2-naphthoyl-CoA hydrolase: CBP35_18610.
  Delta1-Piperideine-2-carboxylate <=> L-Pipecolate. L-Pipecolate + NADP+ <=> Delta1-Piperideine-2-carboxylate + NADPH + H+ (R02203, EC 1.5.1.1). Catalysed by 1-piperideine-2-carboxylate/1-pyrroline-2-carboxylate reductase [NAD(P)H]: CBP35_13835.
  L-2-Aminoadipate <=> 2-Oxoadipate. L-2-Aminoadipate + 2-Oxoglutarate <=> 2-Oxoadipate + L-Glutamate (R01939, EC 2.6.1.39). Catalysed by 2-aminoadipate transaminase: CBP35_02285, CBP35_10550.
  Glycine <=> L-Serine. 5,10-Methylenetetrahydrofolate + Glycine + H2O <=> Tetrahydrofolate + L-Serine (R00945, EC 2.1.2.1). Catalysed by glycine hydroxymethyltransferase: glyA (CBP35_05845).
  Hydroxypyruvate <=> D-Glycerate. D-Glycerate + NAD+ <=> Hydroxypyruvate + NADH + H+ (R01388, EC 1.1.1.81). Catalysed by glyoxylate/hydroxypyruvate/2-ketogluconate reductase: CBP35_10285; glyoxylate/hydroxypyruvate reductase: CBP35_02700.
  D-Glycerate <=> 2-Phospho-D-glycerate. D-Glycerate + ATP <=> 2-Phospho-D-glycerate + ADP (R08572, EC 2.7.1.165). Catalysed by glycerate 2-kinase: CBP35_08085, CBP35_13940.
  2-Phosphoglycolate <=> Glycolate. 2-Phosphoglycolate + H2O <=> Glycolate + Orthophosphate (R01334, EC 3.1.3.18). Catalysed by phosphoglycolate phosphatase: CBP35_01590.
  Glycolate + Oxygen <=> Glyoxylate + Hydrogen peroxide (R00475, EC 1.1.3.15). Catalysed by glycolate dehydrogenase FAD-binding subunit: CBP35_17985; glycolate dehydrogenase iron-sulfur subunit: CBP35_17975.
  Glyoxylate + L-Glutamate <=> 2-Oxoglutarate + Glycine. Glycine + 2-Oxoglutarate <=> Glyoxylate + L-Glutamate (R00372, EC 2.6.1.-). Catalysed by 2-aminoadipate transaminase: CBP35_02285, CBP35_10550.
  Glyoxylate <=> Glycine. L-Alanine + Glyoxylate <=> Pyruvate + Glycine (R00369, EC 2.6.1.-). Catalysed by 2-aminoadipate transaminase: CBP35_02285, CBP35_10550.
  Hydroxypyruvate <=> D-Glycerate. D-Glycerate + NADP+ <=> Hydroxypyruvate + NADPH + H+ (R01392, EC 1.1.1.79, 1.1.1.81). Catalysed by glyoxylate/hydroxypyruvate/2-ketogluconate reductase: CBP35_10285; glyoxylate/hydroxypyruvate reductase: CBP35_02700.
  Uridine <=> alpha-D-Ribose 1-phosphate. Uridine + Orthophosphate <=> Uracil + alpha-D-Ribose 1-phosphate (R01876, EC 2.4.2.2). Catalysed by purine/pyrimidine-nucleoside phosphorylase: CBP35_06645.
  Demethylmenaquinol <=> Menaquinol. Demethylmenaquinol + S-Adenosyl-L-methionine <=> Menaquinol + S-Adenosyl-L-homocysteine (R09736, EC 2.1.1.163). Catalysed by demethylmenaquinone methyltransferase / 2-methoxy-6-polyprenyl-1,4-benzoquinol methylase: CBP35_03640.
  5-Methoxy-2-methyl-3-(all-trans-polyprenyl)benzene-1,4-diol <=> 3-Demethylubiquinol. 5-Methoxy-2-methyl-3-(all-trans-polyprenyl)benzene-1,4-diol + Reduced acceptor + Oxygen <=> 3-Demethylubiquinol + Acceptor + H2O (R12067, EC 1.14.99.60). Catalysed by 3-demethoxyubiquinol 3-hydroxylase: CBP35_15360.
  Xylitol <=> D-Xylulose. Xylitol + NAD+ <=> D-Xylulose + NADH + H+ (R01896, EC 1.1.1.14). Catalysed by L-iditol 2-dehydrogenase: CBP35_20505.
  2-(1,2-Epoxy-1,2-dihydrophenyl)acetyl-CoA <=> 2-Oxepin-2(3H)-ylideneacetyl-CoA (R09837, EC 5.3.3.18). Catalysed by 2-(1,2-epoxy-1,2-dihydrophenyl)acetyl-CoA isomerase: CBP35_18255, CBP35_18315, CBP35_18800.
  3-Oxo-5,6-dehydrosuberyl-CoA <=> 5-Carboxy-2-pentenoyl-CoA. 3-Oxo-5,6-dehydrosuberyl-CoA + CoA <=> 5-Carboxy-2-pentenoyl-CoA + Acetyl-CoA (R09839, EC 2.3.1.223). Catalysed by 2-(1,2-epoxy-1,2-dihydrophenyl)acetyl-CoA isomerase: CBP35_18255, CBP35_18315, CBP35_18800.
  5-Carboxy-2-pentenoyl-CoA <=> (3S)-3-Hydroxyadipyl-CoA. 5-Carboxy-2-pentenoyl-CoA + H2O <=> (3S)-3-Hydroxyadipyl-CoA (R06942, EC 4.2.1.17). Catalysed by enoyl-CoA hydratase: CBP35_14890.
  (3S)-3-Hydroxyadipyl-CoA <=> 3-Oxoadipyl-CoA. (3S)-3-Hydroxyadipyl-CoA + NAD+ <=> 3-Oxoadipyl-CoA + NADH + H+ (R06941, EC 1.1.1.157). Catalysed by 3-hydroxybutyryl-CoA dehydrogenase: CBP35_02715, CBP35_07540, CBP35_16380.
  3-Oxoadipyl-CoA <=> Succinyl-CoA. Succinyl-CoA + Acetyl-CoA <=> CoA + 3-Oxoadipyl-CoA (R00829, EC 2.3.1.16). Catalysed by acetyl-CoA acyltransferase: CBP35_07360, CBP35_15800, CBP35_18225.
  Quinolinate <=> Nicotinate D-ribonucleotide. Nicotinate D-ribonucleotide + Diphosphate + CO2 <=> Quinolinate + 5-Phospho-alpha-D-ribose 1-diphosphate (R03348, EC 2.4.2.19). Catalysed by nicotinate-nucleotide pyrophosphorylase (carboxylating): CBP35_13000, CBP35_14335, CBP35_20500.
  Deamino-NAD+ <=> NAD+. ATP + Deamino-NAD+ + L-Glutamine + H2O <=> AMP + Diphosphate + NAD+ + L-Glutamate (R00257, EC 6.3.5.1). Catalysed by NAD+ synthase (glutamine-hydrolysing): CBP35_06325.
  Pyruvate <=> L-Alanine. L-Alanine + 2-Oxoglutarate <=> Pyruvate + L-Glutamate (R00258, EC 2.6.1.2). Catalysed by alanine-synthesizing transaminase: CBP35_04790.
  cis-2,3-Dihydro-2,3-dihydroxybiphenyl <=> Biphenyl-2,3-diol. cis-2,3-Dihydro-2,3-dihydroxybiphenyl + NAD+ <=> Biphenyl-2,3-diol + NADH + H+ (R05239, EC 1.3.1.56). Catalysed by cis-2,3-dihydrobiphenyl-2,3-diol dehydrogenase: CBP35_13185.
  cis-2,3-Dihydro-2,3-dihydroxy-4'-chlorobiphenyl <=> 2,3-Dihydroxy-4'-chlorobiphenyl. cis-2,3-Dihydro-2,3-dihydroxy-4'-chlorobiphenyl + NAD+ <=> 2,3-Dihydroxy-4'-chlorobiphenyl + NADH + H+ (R05241, EC 1.3.1.56). Catalysed by cis-2,3-dihydrobiphenyl-2,3-diol dehydrogenase: CBP35_13185.
  Anthraniloyl-CoA <=> 2-Methylquinolin-4-ol. Anthraniloyl-CoA + 2 Malonyl-CoA <=> 2-Methylquinolin-4-ol + 3 CO2 + 3 CoA (R12049, EC 2.3.1.-). Catalysed by acyl carrier protein: CBP35_01530, CBP35_04560, CBP35_05180.
  Indoleglycerol phosphate <=> Indole. Indoleglycerol phosphate <=> Indole + D-Glyceraldehyde 3-phosphate (R02340, EC 4.2.1.20). Catalysed by tryptophan synthase alpha chain: CBP35_04665; tryptophan synthase beta chain: CBP35_04670.
  D-Glucose 1-phosphate <=> UDP-glucose. UTP + D-Glucose 1-phosphate <=> Diphosphate + UDP-glucose (R00289, EC 2.7.7.9). Catalysed by UTP--glucose-1-phosphate uridylyltransferase: CBP35_12880.
  L-Gulonate <=> L-Gulono-1,4-lactone. L-Gulono-1,4-lactone + H2O <=> L-Gulonate (R02933, EC 3.1.1.17). Catalysed by gluconolactonase: CBP35_12615.
  5,10-Methylenetetrahydrofolate <=> 5-Methyltetrahydrofolate. 5-Methyltetrahydrofolate + NAD+ <=> 5,10-Methylenetetrahydrofolate + NADH + H+ (R07168, EC 1.5.1.54). Catalysed by methylenetetrahydrofolate reductase (NADH): CBP35_02910.
  2-Oxo-3-hydroxy-4-phosphobutanoate <=> O-Phospho-4-hydroxy-L-threonine. O-Phospho-4-hydroxy-L-threonine + 2-Oxoglutarate <=> 2-Oxo-3-hydroxy-4-phosphobutanoate + L-Glutamate (R05085, EC 2.6.1.52). Catalysed by phosphoserine aminotransferase: CBP35_10190.
  3-Amino-2-oxopropyl phosphate <=> Pyridoxine phosphate. 3-Amino-2-oxopropyl phosphate + 1-Deoxy-D-xylulose 5-phosphate <=> Pyridoxine phosphate + Orthophosphate + 2 H2O (R05838, EC 2.6.99.2). Catalysed by pyridoxine 5-phosphate synthase: CBP35_04620.
  Pyridoxine phosphate <=> Pyridoxal phosphate. Pyridoxine phosphate + Oxygen <=> Hydrogen peroxide + Pyridoxal phosphate (R00278, EC 1.4.3.5). Catalysed by pyridoxamine 5'-phosphate oxidase: CBP35_09350.
  Thiamin monophosphate <=> Thiamine. Thiamin monophosphate + H2O <=> Thiamine + Orthophosphate (R02135, EC 3.1.3.100). Catalysed by ribosome biogenesis GTPase / thiamine phosphate phosphatase: CBP35_04260.
  UDP-N-acetyl-alpha-D-glucosamine <=> UDP-2-acetamido-4-dehydro-2,6-dideoxyglucose. UDP-N-acetyl-alpha-D-glucosamine <=> UDP-2-acetamido-4-dehydro-2,6-dideoxyglucose + H2O (R10266, EC 4.2.1.135). Catalysed by UDP-N-acetylglucosamine 4,6-dehydratase: CBP35_15850.
  2-trans,6-trans-Farnesal <=> Farnesoic acid. 2-trans,6-trans-Farnesal + NAD+ + H2O <=> Farnesoic acid + NADH + H+ (R08146, EC 1.2.1.3). Catalysed by aldehyde dehydrogenase (NAD+): CBP35_06295.
  3-Ureidopropionate <=> beta-Alanine. 3-Ureidopropionate + H2O <=> beta-Alanine + CO2 + Ammonia (R00905, EC 3.5.1.6). Catalysed by beta-ureidopropionase / N-carbamoyl-L-amino-acid hydrolase: CBP35_13990.
  (R)-3-Ureidoisobutyrate <=> (R)-3-Amino-2-methylpropanoate. (R)-3-Ureidoisobutyrate + H2O <=> (R)-3-Amino-2-methylpropanoate + CO2 + Ammonia (R04666, EC 3.5.1.6). Catalysed by beta-ureidopropionase / N-carbamoyl-L-amino-acid hydrolase: CBP35_13990.
  8-Amino-7-oxononanoate <=> 7,8-Diaminononanoate. S-Adenosyl-L-methionine + 8-Amino-7-oxononanoate <=> S-Adenosyl-4-methylthio-2-oxobutanoate + 7,8-Diaminononanoate (R03231, EC 2.6.1.62). Catalysed by adenosylmethionine---8-amino-7-oxononanoate aminotransferase: CBP35_05540.
  7,8-Diaminononanoate <=> Dethiobiotin. ATP + 7,8-Diaminononanoate + CO2 <=> ADP + Orthophosphate + Dethiobiotin (R03182, EC 6.3.3.3). Catalysed by dethiobiotin synthetase: CBP35_05550.
  Naphthalene <=> cis-1,2-Dihydronaphthalene-1,2-diol. Naphthalene + Oxygen + NADH + H+ <=> cis-1,2-Dihydronaphthalene-1,2-diol + NAD+ (R02968, EC 1.14.12.12). Catalysed by naphthalene 1,2-dioxygenase ferredoxin component: CBP35_20270; naphthalene 1,2-dioxygenase subunit alpha: CBP35_13180.
  trans-o-Hydroxybenzylidenepyruvate <=> Salicylaldehyde. Salicylaldehyde + Pyruvate <=> trans-o-Hydroxybenzylidenepyruvate + H2O (R05136, EC 4.1.2.45). Catalysed by trans-o-hydroxybenzylidenepyruvate hydratase-aldolase: CBP35_13105.
  Urate <=> 5-Hydroxyisourate. Urate + NADH + H+ + Oxygen <=> 5-Hydroxyisourate + NAD+ + H2O (R09514, EC 1.14.13.113). Catalysed by FAD-dependent urate hydroxylase: CBP35_01930.
  5-Hydroxyisourate <=> 5-Hydroxy-2-oxo-4-ureido-2,5-dihydro-1H-imidazole-5-carboxylate. 5-Hydroxyisourate + H2O <=> 5-Hydroxy-2-oxo-4-ureido-2,5-dihydro-1H-imidazole-5-carboxylate (R06601, EC 3.5.2.17). Catalysed by 5-hydroxyisourate hydrolase: CBP35_13980.
  (S)-Allantoin <=> Allantoate. (S)-Allantoin + H2O <=> Allantoate (R02425, EC 3.5.2.5). Catalysed by allantoinase: CBP35_13985.
  Maleic acid <=> Fumarate (R01087, EC 5.2.1.1). Catalysed by maleate isomerase: CBP35_20380.
  L-Threonine <=> 2-Oxobutanoate. L-Threonine <=> 2-Oxobutanoate + Ammonia (R00996, EC 4.3.1.19). Catalysed by threonine dehydratase: CBP35_02270, CBP35_04000, CBP35_15370, CBP35_18430.
  S-Adenosyl-L-homocysteine <=> S-Ribosyl-L-homocysteine. S-Adenosyl-L-homocysteine + H2O <=> S-Ribosyl-L-homocysteine + Adenine (R00194, EC 3.2.2.9). Catalysed by adenosylhomocysteine nucleosidase: CBP35_00905.
  7,8-Dihydroneopterin 3'-triphosphate <=> 6-Pyruvoyltetrahydropterin. 7,8-Dihydroneopterin 3'-triphosphate <=> 6-Pyruvoyltetrahydropterin + Triphosphate (R04286, EC 4.2.3.12). Catalysed by 6-pyruvoyltetrahydropterin/6-carboxytetrahydropterin synthase: CBP35_14325.
  Ammonia <=> L-Glutamine. ATP + L-Glutamate + Ammonia <=> ADP + Orthophosphate + L-Glutamine (R00253, EC 6.3.1.2). Catalysed by glutamine synthetase: CBP35_05745.
  (2R)-3-Sulfolactate <=> 3-Sulfopyruvate. (2R)-3-Sulfolactate + NAD+ <=> 3-Sulfopyruvate + NADH + H+ (R07136, EC 1.1.1.37). Catalysed by malate dehydrogenase: CBP35_12190.
  L-Arginine <=> L-Ornithine + Urea. L-Arginine + H2O <=> L-Ornithine + Urea (R00551, EC 3.5.3.1). Catalysed by arginase: CBP35_01030.
  Sedoheptulose 7-phosphate <=> D-glycero-beta-D-manno-Heptose 7-phosphate (R05645, EC 5.3.1.28). Catalysed by D-sedoheptulose 7-phosphate isomerase: CBP35_16825.
  Propanoyl-CoA <=> Propenoyl-CoA. Electron-transferring flavoprotein + Propanoyl-CoA <=> Reduced electron-transferring flavoprotein + Propenoyl-CoA (R04432, EC 1.3.8.1). Catalysed by butyryl-CoA dehydrogenase: CBP35_02640.
  3-Oxopropanoate <=> Acetyl-CoA. 3-Oxopropanoate + CoA + NAD+ <=> Acetyl-CoA + CO2 + NADH + H+ (R00705, EC 1.2.1.18, 1.2.1.27). Catalysed by malonate-semialdehyde dehydrogenase (acetylating) / methylmalonate-semialdehyde dehydrogenase: CBP35_05890.
  3-Oxopropanoate <=> Acetyl-CoA. 3-Oxopropanoate + CoA + NADP+ <=> Acetyl-CoA + CO2 + NADPH + H+ (R00706, EC 1.2.1.18). Catalysed by malonate-semialdehyde dehydrogenase (acetylating) / methylmalonate-semialdehyde dehydrogenase: CBP35_05890.
  O-Phospho-L-homoserine <=> L-Threonine. O-Phospho-L-homoserine + H2O <=> L-Threonine + Orthophosphate (R01466, EC 4.2.3.1). Catalysed by threonine synthase: CBP35_04805.
  2-Hydroxy-5-carboxymethylmuconate semialdehyde <=> 5-Carboxymethyl-2-hydroxymuconate. 2-Hydroxy-5-carboxymethylmuconate semialdehyde + NAD+ + H2O <=> 5-Carboxymethyl-2-hydroxymuconate + NADH + H+ (R04418, EC 1.1.1.312). Catalysed by 2-hydroxy-4-carboxymuconate semialdehyde hemiacetal dehydrogenase: CBP35_20370.
  Acetoacetate <=> (R)-3-Hydroxybutanoate. (R)-3-Hydroxybutanoate + NAD+ <=> Acetoacetate + NADH + H+ (R01361, EC 1.1.1.30). Catalysed by 3-hydroxybutyrate dehydrogenase: CBP35_10425.
  1-Dephospho-KDO2-lipid A <=> 1-PEtN-KDO2-lipid A. Phosphatidylethanolamine + 1-Dephospho-KDO2-lipid A <=> Diacylglycerol + 1-PEtN-KDO2-lipid A (R12202, EC 2.7.8.43). Catalysed by lipid A ethanolaminephosphotransferase: CBP35_12240.
  L-Serine <=> Pyruvate. L-Serine <=> Pyruvate + Ammonia (R00220, EC 4.3.1.17, 4.3.1.19). Catalysed by L-serine dehydratase: CBP35_11515; threonine dehydratase: CBP35_02270, CBP35_04000, CBP35_15370, CBP35_18430.
  3-Aminopropanal <=> beta-Alanine. 3-Aminopropanal + NAD+ + H2O <=> beta-Alanine + NADH + H+ (R00904, EC 1.2.1.3). Catalysed by aldehyde dehydrogenase (NAD+): CBP35_06295.
  8-Amino-7-(carboxyamino)nonanoate <=> Dethiobiotin. 8-Amino-7-(carboxyamino)nonanoate + ATP <=> Dethiobiotin + ADP + Orthophosphate (R12934, EC 6.3.3.3). Catalysed by dethiobiotin synthetase: CBP35_05550.
  L-Histidine <=> Hercynine. L-Histidine + 3 S-Adenosyl-L-methionine + H+ <=> Hercynine + 3 S-Adenosyl-L-homocysteine (R01169, EC 2.1.1.44). Catalysed by L-histidine Nalpha-methyltransferase: CBP35_07970.
  N4-Acetylaminobutanal <=> 4-Acetamidobutanoate. N4-Acetylaminobutanal + NAD+ + H2O <=> 4-Acetamidobutanoate + NADH + H+ (R05050, EC 1.2.1.3). Catalysed by aldehyde dehydrogenase (NAD+): CBP35_06295.
  Sulfate <=> Adenylyl sulfate. ATP + Sulfate <=> Diphosphate + Adenylyl sulfate (R00529, EC 2.7.7.4). Catalysed by sulfate adenylyltransferase subunit 1: CBP35_07595; sulfate adenylyltransferase subunit 2: CBP35_07600.
  3'-Phosphoadenylyl sulfate <=> Sulfite. Thioredoxin + 3'-Phosphoadenylyl sulfate <=> Thioredoxin disulfide + Sulfite + Adenosine 3',5'-bisphosphate (R02021, EC 1.8.4.8). Catalysed by phosphoadenosine phosphosulfate reductase: CBP35_07605.
  (R)-2-Methylmalate <=> 2-Methylmaleate. (R)-2-Methylmalate <=> 2-Methylmaleate + H2O (R03896, EC 4.2.1.35). Catalysed by 3-isopropylmalate/(R)-2-methylmalate dehydratase small subunit: CBP35_04705.
  2-Methylmaleate <=> D-erythro-3-Methylmalate. 2-Methylmaleate + H2O <=> D-erythro-3-Methylmalate (R03898, EC 4.2.1.35). Catalysed by 3-isopropylmalate/(R)-2-methylmalate dehydratase small subunit: CBP35_04705.
  D-erythro-3-Methylmalate <=> 2-Oxobutanoate. 2-Oxobutanoate + CO2 + NADH + H+ <=> D-erythro-3-Methylmalate + NAD+ (R00994, EC 1.1.1.85). Catalysed by 3-isopropylmalate dehydrogenase: CBP35_04700.
  UDP-alpha-D-galactose <=> UDP-glucose. UDP-glucose <=> UDP-alpha-D-galactose (R00291, EC 5.1.3.2). Catalysed by UDP-glucose 4-epimerase: CBP35_03305.
  1-Acyl-sn-glycerol 3-phosphate <=> Phosphatidate. Phosphatidate + CoA <=> 1-Acyl-sn-glycerol 3-phosphate + Acyl-CoA (R02241, EC 2.3.1.51). Catalysed by 1-acyl-sn-glycerol-3-phosphate acyltransferase: CBP35_14730, CBP35_16000.
  2,5-Dioxopentanoate <=> 2-Oxoglutarate. 2,5-Dioxopentanoate + NADP+ + H2O <=> 2-Oxoglutarate + NADPH + H+ (R00264, EC 1.2.1.3). Catalysed by aldehyde dehydrogenase (NAD+): CBP35_06295.
  (S)-1-Pyrroline-5-carboxylate <=> L-Proline. L-Proline + NAD+ <=> (S)-1-Pyrroline-5-carboxylate + NADH + H+ (R01248, EC 1.5.1.2). Catalysed by pyrroline-5-carboxylate reductase: CBP35_01690.
  Sedoheptulose 7-phosphate <=> D-glycero-alpha-D-manno-Heptose 7-phosphate (R09769, EC 5.3.1.28). Catalysed by D-sedoheptulose 7-phosphate isomerase: CBP35_16825.
  UDP-N-acetyl-D-galactosamine <=> UDP-N-acetyl-D-galactosaminuronic acid. UDP-N-acetyl-D-galactosamine + 2 NAD+ + H2O <=> UDP-N-acetyl-D-galactosaminuronic acid + 2 NADH + 2 H+ (R06894, EC 1.1.1.-). Catalysed by UDP-N-acetyl-D-glucosamine/UDP-N-acetyl-D-galactosamine dehydrogenase: CBP35_15935.
  dTDP-4-oxo-6-deoxy-D-glucose <=> dTDP-4-amino-4,6-dideoxy-D-galactose. dTDP-4-amino-4,6-dideoxy-D-galactose + 2-Oxoglutarate <=> dTDP-4-oxo-6-deoxy-D-glucose + L-Glutamate (R04438, EC 2.6.1.59). Catalysed by dTDP-4-amino-4,6-dideoxygalactose transaminase: CBP35_07765.
  Succinate semialdehyde <=> Succinate. Succinate semialdehyde + NAD+ + H2O <=> Succinate + NADH + H+ (R00713, EC 1.2.1.16). Catalysed by succinate-semialdehyde dehydrogenase / glutarate-semialdehyde dehydrogenase: gabD, CBP35_18045.
  Succinate semialdehyde <=> Succinate. Succinate semialdehyde + NADP+ + H2O <=> Succinate + NADPH + H+ (R00714, EC 1.2.1.16, 1.2.1.79). Catalysed by succinate-semialdehyde dehydrogenase / glutarate-semialdehyde dehydrogenase: gabD, CBP35_18045.
  Prephenate <=> L-Arogenate. Oxaloacetate + L-Arogenate <=> L-Aspartate + Prephenate (R01731, EC 2.6.1.57). Catalysed by aromatic-amino-acid transaminase: CBP35_08790.
  Toluene <=> Benzyl alcohol. Benzyl alcohol + 2 Oxidized ferredoxin + H2O <=> Toluene + Oxygen + 2 Reduced ferredoxin + 2 H+ (R02550, EC 1.14.15.26, 1.14.13.-). Catalysed by toluene monooxygenase electron transfer component: CBP35_13190.
  Siroheme <=> 12,18-Didecarboxysiroheme. Siroheme <=> 12,18-Didecarboxysiroheme + 2 CO2 (R12000, EC 4.1.1.111). Catalysed by siroheme decarboxylase: CBP35_16190, CBP35_16195.
  L-Arogenate <=> L-Phenylalanine. L-Arogenate <=> L-Phenylalanine + H2O + CO2 (R00691, EC 4.2.1.51). Catalysed by chorismate mutase / prephenate dehydratase: CBP35_10195.
  Betaine aldehyde <=> Betaine. Betaine aldehyde + NAD+ + H2O <=> Betaine + NADH + 2 H+ (R02565, EC 1.2.1.8). Catalysed by betaine-aldehyde dehydrogenase: CBP35_13145, CBP35_20420.
  Betaine aldehyde <=> Betaine. Betaine aldehyde + NADP+ + H2O <=> Betaine + NADPH + 2 H+ (R02566, EC 1.2.1.8). Catalysed by betaine-aldehyde dehydrogenase: CBP35_13145, CBP35_20420.
  Nitrate <=> Nitrite. Nitrate + Hydroquinone <=> Nitrite + Quinone + H2O (R09497, EC 1.7.5.1). Catalysed by nitrate reductase / nitrite oxidoreductase, alpha subunit: CBP35_16735; nitrate reductase / nitrite oxidoreductase, beta subunit: CBP35_16730; nitrate reductase gamma subunit: CBP35_16720.
  Thiosulfate <=> Tetrathionate. 2 Thiosulfate + 2 Ferricytochrome c <=> Tetrathionate + 2 Ferrocytochrome c (R00029, EC 1.8.2.2). Catalysed by thiosulfate dehydrogenase: CBP35_00620.
  Hexadecanoic acid <=> Palmitoyl-CoA. ATP + Hexadecanoic acid + CoA <=> AMP + Palmitoyl-CoA + Diphosphate (R01280, EC 6.2.1.3). Catalysed by long-chain-fatty-acid---CoA ligase: CBP35_00900, CBP35_16450, CBP35_18220, CBP35_18795.
  Ubiquinone + NADH + H+ => Ubiquinol + NAD+. Ubiquinone + NADH + H+ + 4 H+ <=> Ubiquinol + NAD+ + 4 H+ (R11945, EC 7.1.1.2). Catalysed by NADH-quinone oxidoreductase subunit A: CBP35_05000; NADH-quinone oxidoreductase subunit B: CBP35_05005; NADH-quinone oxidoreductase subunit C: CBP35_05010; NADH-quinone oxidoreductase subunit D: CBP35_05015; NADH-quinone oxidoreductase subunit E: CBP35_05020; NADH-quinone oxidoreductase subunit F: CBP35_05025; NADH-quinone oxidoreductase subunit G: CBP35_05030; NADH-quinone oxidoreductase subunit H: CBP35_05035; NADH-quinone oxidoreductase subunit I: CBP35_05040; NADH-quinone oxidoreductase subunit J: CBP35_05045; NADH-quinone oxidoreductase subunit K: CBP35_05050; NADH-quinone oxidoreductase subunit L: CBP35_05055; NADH-quinone oxidoreductase subunit N: CBP35_05065.
  D-Ribose 5-phosphate <=> 5-Phospho-alpha-D-ribose 1-diphosphate. ATP + D-Ribose 5-phosphate <=> AMP + 5-Phospho-alpha-D-ribose 1-diphosphate (R01049, EC 2.7.6.1). Catalysed by ribose-phosphate pyrophosphokinase: CBP35_03780, CBP35_09185, CBP35_11205.
  Salicylate <=> 2,5-Dihydroxybenzoate. Salicylate + NADH + Oxygen + H+ <=> 2,5-Dihydroxybenzoate + NAD+ + H2O (R07709, EC 1.14.13.172). Catalysed by naphthalene 1,2-dioxygenase ferredoxin component: CBP35_20270.
  Salicylate <=> 2,5-Dihydroxybenzoate. Salicylate + NADPH + Oxygen + H+ <=> 2,5-Dihydroxybenzoate + NADP+ + H2O (R07710, EC 1.14.13.172). Catalysed by naphthalene 1,2-dioxygenase ferredoxin component: CBP35_20270.
  2-Oxoadipate <=> Glutaryl-CoA. 2-Oxoadipate + CoA + NAD+ <=> Glutaryl-CoA + CO2 + NADH + H+ (R01933, EC 1.2.1.-). Catalysed by dihydrolipoyl dehydrogenase: CBP35_10110.
  (2S)-3-Sulfolactaldehyde <=> (2S)-2,3-Dihydroxypropane-1-sulfonate. (2S)-2,3-Dihydroxypropane-1-sulfonate + NAD+ <=> (2S)-3-Sulfolactaldehyde + NADH + H+ (R10719, EC 1.1.1.373). Catalysed by 4-hydroxybutyrate dehydrogenase / sulfolactaldehyde 3-reductase: CBP35_18025.
  Malonyl-[acyl-carrier protein] + Hexadecanoyl-[acp] <=> 3-Oxostearoyl-[acp]. Hexadecanoyl-[acp] + Malonyl-[acyl-carrier protein] <=> 3-Oxostearoyl-[acp] + Acyl-carrier protein + CO2 (R07762, EC 2.3.1.179, 2.3.1.41). Catalysed by 3-oxoacyl-[acyl-carrier-protein] synthase I: CBP35_16025; 3-oxoacyl-[acyl-carrier-protein] synthase II: CBP35_04565.
  3-Oxostearoyl-[acp] <=> (3R)-3-Hydroxyoctadecanoyl-[acyl-carrier protein]. 3-Oxostearoyl-[acp] + NADPH + H+ <=> (3R)-3-Hydroxyoctadecanoyl-[acyl-carrier protein] + NADP+ (R07763, EC 1.1.1.100). Catalysed by 3-oxoacyl-[acyl-carrier protein] reductase: CBP35_00760, CBP35_02160, fabG, CBP35_11775, CBP35_14620.
  (2E)-Octadecenoyl-[acp] <=> Octadecanoyl-[acyl-carrier protein]. (2E)-Octadecenoyl-[acp] + NADH + H+ <=> Octadecanoyl-[acyl-carrier protein] + NAD+ (R07765, EC 1.3.1.9). Catalysed by enoyl-[acyl-carrier protein] reductase I: CBP35_07000.
  Retinol <=> Retinal. Retinol + NAD+ <=> Retinal + NADH + H+ (R02124, EC 1.1.1.1). Catalysed by S-(hydroxymethyl)glutathione dehydrogenase / alcohol dehydrogenase: CBP35_12230.
  CoA <=> Acyl-carrier protein. CoA + Apo-[acyl-carrier protein] <=> Adenosine 3',5'-bisphosphate + Acyl-carrier protein (R01625, EC 2.7.8.7). Catalysed by holo-[acyl-carrier protein] synthase: CBP35_04625.
  Acetyl-CoA <=> Malonyl-CoA. Malonyl-CoA <=> Acetyl-CoA + CO2 (R00233, EC 4.1.1.9). Catalysed by malonyl-CoA decarboxylase: CBP35_10780.
  Acetoacetyl-CoA <=> Acetoacetate. Succinyl-CoA + Acetoacetate <=> Succinate + Acetoacetyl-CoA (R00410, EC 2.8.3.5). Catalysed by 3-oxoacid CoA-transferase subunit A: CBP35_08405; 3-oxoacid CoA-transferase subunit B: CBP35_08410.
  Acetoacetyl-CoA <=> Acetoacetate. ATP + Acetoacetate + CoA <=> AMP + Diphosphate + Acetoacetyl-CoA (R01357, EC 6.2.1.16). Catalysed by acetoacetyl-CoA synthetase: CBP35_18595.
  Acetoacetyl-CoA <=> (S)-3-Hydroxybutanoyl-CoA. (S)-3-Hydroxybutanoyl-CoA + NADP+ <=> Acetoacetyl-CoA + NADPH + H+ (R01976, EC 1.1.1.157). Catalysed by 3-hydroxybutyryl-CoA dehydrogenase: CBP35_02715, CBP35_07540, CBP35_16380.
  (R)-3-Hydroxybutanoyl-CoA <=> Poly-beta-hydroxybutyrate. n (R)-3-Hydroxybutanoyl-CoA <=> Poly-beta-hydroxybutyrate + n CoA (R04254, EC 2.3.1.304). Catalysed by poly[(R)-3-hydroxyalkanoate] polymerase subunit PhaC: CBP35_01285.
  (R)-3-((R)-3-Hydroxybutanoyloxy)butanoate <=> (R)-3-Hydroxybutanoate. (R)-3-((R)-3-Hydroxybutanoyloxy)butanoate + H2O <=> 2 (R)-3-Hydroxybutanoate (R00048, EC 3.1.1.22). Catalysed by hydroxybutyrate-dimer hydrolase: CBP35_11655.
  3-Oxopropanoate <=> beta-Alanine. L-Alanine + 3-Oxopropanoate <=> Pyruvate + beta-Alanine (R00907, EC 2.6.1.18). Catalysed by beta-alanine--pyruvate transaminase: CBP35_00635.
  Propanoyl-CoA <=> Propanoyl phosphate. Propanoyl-CoA + Orthophosphate <=> Propanoyl phosphate + CoA (R00921, EC 2.3.1.8). Catalysed by phosphate acetyltransferase: CBP35_01260.
  Methylmalonate <=> (R)-Methylmalonyl-CoA. Methylmalonate + CoA + ATP <=> (R)-Methylmalonyl-CoA + AMP + Diphosphate (R03383, EC 6.2.1.-). Catalysed by malonyl-CoA/methylmalonyl-CoA synthetase: CBP35_10765.
  Propanoyl-CoA <=> 2-Methylacetoacetyl-CoA. Propanoyl-CoA + Acetyl-CoA <=> CoA + 2-Methylacetoacetyl-CoA (R00927, EC 2.3.1.16). Catalysed by acetyl-CoA acyltransferase: CBP35_07360, CBP35_15800, CBP35_18225.
  2,5-Dichloro-4-oxohex-2-enedioate <=> 2,5-Dichloro-carboxymethylenebut-2-en-4-olide. 2,5-Dichloro-carboxymethylenebut-2-en-4-olide + H2O <=> 2,5-Dichloro-4-oxohex-2-enedioate (R06835, EC 3.1.1.45). Catalysed by carboxymethylenebutenolidase: CBP35_04400.
  L-Glutamate <=> L-Glutamine. L-Glutamine + H2O <=> L-Glutamate + Ammonia (R00256, EC 6.3.5.5). Catalysed by carbamoyl-phosphate synthase large subunit: carB; carbamoyl-phosphate synthase small subunit: CBP35_05980.
  2-Oxoglutarate <=> L-Glutamate. 2 L-Glutamate + NADP+ <=> L-Glutamine + 2-Oxoglutarate + NADPH + H+ (R00114, EC 1.4.1.13). Catalysed by glutamate synthase (NADPH) large chain: CBP35_03175; glutamate synthase (NADPH) small chain: gltD.
  L-Glutamate <=> (S)-1-Pyrroline-5-carboxylate. (S)-1-Pyrroline-5-carboxylate + NAD+ + 2 H2O <=> L-Glutamate + NADH + H+ (R00707, EC 1.2.1.88). Catalysed by RHH-type transcriptional regulator, proline utilization regulon repressor / proline dehydrogenase / delta 1-pyrroline-5-carboxylate dehydrogenase: putA.
  2-Oxoglutarate <=> L-Glutamate. L-Glutamate + NAD+ + H2O <=> 2-Oxoglutarate + Ammonia + NADH + H+ (R00243, EC 1.4.1.3). Catalysed by glutamate dehydrogenase (NAD(P)+): CBP35_18180.
  Glyoxylate <=> Glycolate. Glycolate + NADP+ <=> Glyoxylate + NADPH + H+ (R00465, EC 1.1.1.79). Catalysed by glyoxylate/hydroxypyruvate/2-ketogluconate reductase: CBP35_10285; glyoxylate/hydroxypyruvate reductase: CBP35_02700.
  L-erythro-4-Hydroxyglutamate <=> L-1-Pyrroline-3-hydroxy-5-carboxylate. L-1-Pyrroline-3-hydroxy-5-carboxylate + NAD+ + 2 H2O <=> L-erythro-4-Hydroxyglutamate + NADH + H+ (R04444, EC 1.2.1.88). Catalysed by RHH-type transcriptional regulator, proline utilization regulon repressor / proline dehydrogenase / delta 1-pyrroline-5-carboxylate dehydrogenase: putA.
  L-erythro-4-Hydroxyglutamate <=> L-1-Pyrroline-3-hydroxy-5-carboxylate. L-1-Pyrroline-3-hydroxy-5-carboxylate + NADP+ + 2 H2O <=> L-erythro-4-Hydroxyglutamate + NADPH + H+ (R04445, EC 1.2.1.88). Catalysed by RHH-type transcriptional regulator, proline utilization regulon repressor / proline dehydrogenase / delta 1-pyrroline-5-carboxylate dehydrogenase: putA.
  L-erythro-4-Hydroxyglutamate <=> L-4-Hydroxyglutamate semialdehyde. L-erythro-4-Hydroxyglutamate + NADH + H+ <=> L-4-Hydroxyglutamate semialdehyde + NAD+ + H2O (R05051, EC 1.2.1.88). Catalysed by RHH-type transcriptional regulator, proline utilization regulon repressor / proline dehydrogenase / delta 1-pyrroline-5-carboxylate dehydrogenase: putA.
  Glyoxylate <=> Glycolate. Glycolate + Acceptor <=> Glyoxylate + Reduced acceptor (R00476, EC 1.1.99.14). Catalysed by glycolate dehydrogenase FAD-binding subunit: CBP35_17985; glycolate dehydrogenase iron-sulfur subunit: CBP35_17975.
  L-Threonine <=> L-2-Amino-3-oxobutanoic acid. L-Threonine + NAD+ <=> L-2-Amino-3-oxobutanoic acid + NADH + H+ (R01465, EC 1.1.1.103). Catalysed by threonine 3-dehydrogenase: CBP35_01045.
  D-Threonine <=> Glycine. D-Threonine <=> Glycine + Acetaldehyde (R08195, EC 4.1.2.42). Catalysed by D-threonine aldolase: CBP35_16160.
  Pyruvate <=> (S)-Lactate. (S)-Lactate + 2 Ferricytochrome c <=> Pyruvate + 2 Ferrocytochrome c + 2 H+ (R00196, EC 1.1.2.3). Catalysed by L-lactate dehydrogenase (cytochrome): lldD (CBP35_04460).
  Acetate <=> Acetyl-CoA. ATP + Acetate + CoA <=> ADP + Acetyl-CoA + Orthophosphate (R00229, EC 6.2.1.13). Catalysed by acetate---CoA ligase (ADP-forming): CBP35_02210, CBP35_17990.
  Acetaldehyde <=> Acetate. Acetaldehyde + NAD+ + H2O <=> Acetate + NADH + H+ (R00710, EC 1.2.1.3). Catalysed by aldehyde dehydrogenase (NAD+): CBP35_06295; alcohol / (R,R)-butanediol / aldehyde dehydrogenase: CBP35_12525.
  Acetaldehyde <=> Acetate. Acetaldehyde + NADP+ + H2O <=> Acetate + NADPH + H+ (R00711, EC 1.2.1.-). Catalysed by aldehyde dehydrogenase: CBP35_13130.
  Methylphosphonate <=> alpha-D-Ribose 1-methylphosphonate 5-triphosphate. ATP + Methylphosphonate <=> alpha-D-Ribose 1-methylphosphonate 5-triphosphate + Adenine (R10185, EC 2.7.8.37). Catalysed by alpha-D-ribose 1-methylphosphonate 5-triphosphate synthase subunit PhnI: CBP35_16555; alpha-D-ribose 1-methylphosphonate 5-triphosphate synthase subunit PhnH: CBP35_16560; alpha-D-ribose 1-methylphosphonate 5-triphosphate synthase subunit PhnG: CBP35_16565.
  alpha-D-Ribose 1-methylphosphonate 5-triphosphate <=> alpha-D-Ribose 1-methylphosphonate 5-phosphate. alpha-D-Ribose 1-methylphosphonate 5-triphosphate + H2O <=> alpha-D-Ribose 1-methylphosphonate 5-phosphate + Diphosphate (R10186, EC 3.6.1.63). Catalysed by alpha-D-ribose 1-methylphosphonate 5-triphosphate diphosphatase: CBP35_16530.
  alpha-D-Ribose 1-methylphosphonate 5-phosphate <=> alpha-D-Ribose 1,2-cyclic phosphate 5-phosphate. alpha-D-Ribose 1-methylphosphonate 5-phosphate + S-Adenosyl-L-methionine + Reduced acceptor <=> alpha-D-Ribose 1,2-cyclic phosphate 5-phosphate + Methane + L-Methionine + 5'-Deoxyadenosine + Acceptor (R10204, EC 4.7.1.1). Catalysed by alpha-D-ribose 1-methylphosphonate 5-phosphate C-P lyase: CBP35_16550.
  D-Ribose 1,5-bisphosphate <=> 5-Phospho-alpha-D-ribose 1-diphosphate. D-Ribose 1,5-bisphosphate + ATP <=> 5-Phospho-alpha-D-ribose 1-diphosphate + ADP (R06836, EC 2.7.4.23). Catalysed by ribose 1,5-bisphosphokinase: CBP35_16580.
  Pyruvate <=> (R)-Lactate. (R)-Lactate + 2 Ferricytochrome c <=> Pyruvate + 2 Ferrocytochrome c + 2 H+ (R00197, EC 1.1.2.4). Catalysed by D-lactate dehydrogenase (cytochrome): CBP35_18630.
  Pyruvate <=> Acetyl-CoA. Pyruvate + CoA + NAD+ <=> Acetyl-CoA + CO2 + NADH + H+ (R00209, EC 1.2.1.104). Catalysed by dihydrolipoyl dehydrogenase: CBP35_10110; pyruvate dehydrogenase E2 component (dihydrolipoyllysine-residue acetyltransferase): CBP35_09115.
  Pyruvate <=> (R)-Lactate. (R)-Lactate + NAD+ <=> Pyruvate + NADH + H+ (R00704, EC 1.1.1.28). Catalysed by D-lactate dehydrogenase: CBP35_11190.
  Pyruvate <=> L-Cysteine. L-Cysteine + H2O <=> Hydrogen sulfide + Pyruvate + Ammonia (R00782, EC 4.4.1.13). Catalysed by cysteine-S-conjugate beta-lyase: CBP35_08560.
  L-Cystine <=> Thiocysteine. L-Cystine + H2O <=> Pyruvate + Ammonia + Thiocysteine (R02408, EC 4.4.1.13). Catalysed by cysteine-S-conjugate beta-lyase: CBP35_08560.
  D-Alanine <=> D-Alanyl-D-alanine. ATP + 2 D-Alanine <=> ADP + Orthophosphate + D-Alanyl-D-alanine (R01150, EC 6.3.2.4). Catalysed by D-alanine-D-alanine ligase: CBP35_15475.
